One subsystem of Genome-scale metabolic model of Rhodotorula toruloides (SysBioChalmers/MESBcourse), a genome-scale metabolic model of Rhodotorula toruloides NP11: 23 reactions and 23 genes.

1. glutathione oxidoreductase, EC 1.8.1.7
   glutathione disulfide + H+ + NADPH → 2 glutathione + NADP(+)  (mitochondrion)
   Genes: RHTO_04201 and RHTO_03104
   Note: Included by getModelFromHomology

2. isocitrate dehydrogenase, EC 1.1.1.42
   isocitrate + NADP(+) → 2-oxoglutarate + CO2 + NADPH  (mitochondrion)
   Genes: RHTO_04315
   Note: Included by getModelFromHomology

3. isocitrate dehydrogenase (NADP+), peroxisomal, EC 1.1.1.42
   isocitrate + NADP(+) → 2-oxoglutarate + CO2 + NADPH  (peroxisome)
   Genes: RHTO_04315
   Note: Included by getModelFromHomology

4. ornithine decarboxylase, EC 4.1.1.17
   H+ + ornithine → CO2 + putrescine  (cytoplasm)
   Genes: RHTO_05034
   Note: Included by getModelFromHomology

5. spermidine synthase, EC 2.5.1.16
   putrescine + S-adenosylmethioninamine → 5'-S-methyl-5'-thioadenosine + H+ + spermidine  (cytoplasm)
   Genes: RHTO_04540
   Note: Included by getModelFromHomology

6. spermine synthase, EC 2.5.1.22
   S-adenosylmethioninamine + spermidine → 5'-S-methyl-5'-thioadenosine + H+ + spermine  (cytoplasm)
   Genes: RHTO_04540
   Note: Included by getModelFromHomology

7. ribonucleotide reductase, EC 1.17.4.1
   ADP + TRX1 → dADP + H2O + TRX1 disulphide  (cytoplasm)
   Genes: RHTO_01070 or RHTO_04356 or RHTO_06445
   Note: Included by getModelFromHomology

8. ribonucleotide reductase, EC 1.17.4.1
   ADP + TRX1 → dADP + H2O + TRX1 disulphide  (nucleus)
   Genes: RHTO_01070 or RHTO_04356 or RHTO_06445
   Note: Included by getModelFromHomology

9. ribonucleotide reductase, EC 1.17.4.1
   CDP + TRX1 → dCDP + H2O + TRX1 disulphide  (cytoplasm)
   Genes: RHTO_01070 or RHTO_04356 or RHTO_06445
   Note: Included by getModelFromHomology

10. ribonucleotide reductase, EC 1.17.4.1
   CDP + TRX1 → dCDP + H2O + TRX1 disulphide  (nucleus)
   Genes: RHTO_01070 or RHTO_04356 or RHTO_06445
   Note: Included by getModelFromHomology

11. ribonucleotide reductase, EC 1.17.4.1
   GDP + TRX1 → dGDP + H2O + TRX1 disulphide  (cytoplasm)
   Genes: RHTO_01070 or RHTO_04356 or RHTO_06445
   Note: Included by getModelFromHomology

12. ribonucleotide reductase, EC 1.17.4.1
   GDP + TRX1 → dGDP + H2O + TRX1 disulphide  (nucleus)
   Genes: RHTO_01070 or RHTO_04356 or RHTO_06445
   Note: Included by getModelFromHomology

13. thioredoxin reductase (NADPH), EC 1.8.1.7, 1.8.1.9
   H+ + NADPH + TRX1 disulphide → NADP(+) + TRX1  (mitochondrion)
   Genes: (RHTO_05321 and RHTO_06693) or (RHTO_05321 and RHTO_03104)
   Note: Included by getModelFromHomology

14. 5-oxo-L-proline amidohydrolase (ATP-hydrolysing), EC 3.5.2.9
   5-oxoproline + ATP + 2 H2O → ADP + L-glutamate + phosphate  (cytoplasm)
   Genes: RHTO_02952 or RHTO_04009 or RHTO_04010 or RHTO_05313
   Note: Included by getModelFromHomology

15. gamma-glutamylcysteine synthetase, EC 6.3.2.2
   ATP + L-cysteine + L-glutamate → ADP + H+ + L-gamma-glutamyl-L-cysteine + phosphate  (cytoplasm)
   Genes: RHTO_06095
   Note: Included by getModelFromHomology

16. glutathione synthetase, EC 6.3.2.3
   ATP + L-gamma-glutamyl-L-cysteine + L-glycine → ADP + glutathione + H+ + phosphate  (cytoplasm)
   Genes: RHTO_07794
   Note: Included by getModelFromHomology

17. g-glutamyltransferase, EC 2.3.2.2, 3.4.19.13
   glutathione + L-alanine → L-cysteinylglycine + L-gamma-glutamyl-L-alanine  (cytoplasm)
   Genes: RHTO_07703
   Note: Included by getModelFromHomology

18. glutathione gamma-glutamylaminopeptidase, EC 3.4.19.13
   glutathione + H2O ⇌ L-cysteinylglycine + L-glutamate  (cytoplasm)
   Genes: RHTO_06762
   Note: Included by getModelFromHomology

19. glutathione peridoxase, EC 1.11.1.15, 1.11.1.9
   2 glutathione + hydrogen peroxide ⇌ glutathione disulfide + 2 H2O  (cytoplasm)
   Genes: RHTO_00225 or RHTO_07569
   Note: Included by getModelFromHomology

20. glutathione oxidoreductase, EC 1.8.1.7
   glutathione disulfide + H+ + NADPH → 2 glutathione + NADP(+)  (cytoplasm)
   Genes: (RHTO_04201 and RHTO_03104) or (RHTO_05219 and RHTO_03104)
   Note: Included by getModelFromHomology

21. glucose 6-phosphate dehydrogenase, EC 1.1.1.49
   D-glucose 6-phosphate + NADP(+) → 6-O-phosphono-D-glucono-1,5-lactone + H+ + NADPH  (cytoplasm)
   Genes: RHTO_07853
   Note: Included by getModelFromHomology

22. isocitrate dehydrogenase (NADP), EC 1.1.1.42
   isocitrate + NADP(+) → 2-oxoglutarate + CO2 + NADPH  (cytoplasm)
   Genes: RHTO_04315
   Note: Included by getModelFromHomology

23. phosphogluconate dehydrogenase, EC 1.1.1.44
   6-phospho-D-gluconate + NADP(+) → CO2 + D-ribulose 5-phosphate + NADPH  (cytoplasm)
   Genes: RHTO_02788
   Note: Included by getModelFromHomology

Subsystem: Glutathione metabolism